Path2Models BMID000000141497: Streptomycin biosynthesis
Organism: Acidithiobacillus ferrooxidans (strain ATCC 23270 / DSM 14882 / NCIB 8455)
8 reactions and 13 genes.
The model assigns no subsystems; reactions are grouped by the KEGG pathway of their KEGG reaction, so a group may be only a fragment of its pathway. Arrows are two-way because the pipeline did not curate directions.

1. ATP:D-glucose 6-phosphotransferase, EC 2.7.1.1, 2.7.1.2
   H(+) + beta-D-glucose 6-phosphate(2-) + ADP ⇌ ATP + D-glucopyranose  (intracellular)
   Genes: AFE_RS13045 [AFE_2841]

2. dTDP-6-deoxy-L-talose:NADP+ 4-oxidoreductase, EC 1.1.1.133, 1.1.1.134
   H(+) + dTDP-4-dehydro-6-deoxy-L-mannose(2-) + NADPH ⇌ NADP(+) + dTDP-6-deoxy-beta-L-mannose  (intracellular)
   Genes: rfbD [AFE_0442] or MetaCyc_GH3S_442_MONOMER

3. dTDP-4-dehydro-6-deoxy-D-glucose 3,5-epimerase, EC 5.1.3.13
   dTDP-4-dehydro-6-deoxy-L-mannose(2-) ⇌ dTDP-4-dehydro-6-deoxy-alpha-D-glucose  (intracellular)
   Genes: rfbC [AFE_3294] or MetaCyc_GH3S_3289_MONOMER

4. dTDPglucose 4,6-hydro-lyase, EC 4.2.1.46
   H2O + dTDP-4-dehydro-6-deoxy-alpha-D-glucose ⇌ dTDP-alpha-D-glucose  (intracellular)
   Genes: rfbB [AFE_0441] or MetaCyc_GH3S_441_MONOMER

5. dTTP:alpha-D-glucose-1-phosphate thymidylyltransferase, EC 2.7.7.24, 2.7.7.33
   H(+) + diphosphate(3-) + dTDP-alpha-D-glucose ⇌ H(+) + dTTP(3-) + alpha-D-glucose 1-phosphate(2-)  (intracellular)
   Genes: rfbA [AFE_3295] or MetaCyc_GH3S_3290_MONOMER

6. alpha-D-Glucose 1-phosphate 1,6-phosphomutase, EC 5.4.2.2, 5.4.2.5
   beta-D-glucose 6-phosphate(2-) ⇌ alpha-D-glucose 1-phosphate(2-)  (intracellular)
   Genes: AFE_RS10685 [AFE_2324]

7. 1D-myo-inositol-3-phosphate lyase (isomerizing), EC 5.5.1.4
   beta-D-glucose 6-phosphate(2-) ⇌ 1D-myo-inositol 3-phosphate(2-)  (intracellular)

8. 1D-myo-Inositol 3-phosphate phosphohydrolase, EC 3.1.3.25
   H2O + 1D-myo-inositol 3-phosphate(2-) ⇌ myo-inositol + phosphate  (intracellular)
   Genes: AFE_RS03160 [AFE_0669] or AFE_RS14915 [AFE_3254] or MetaCyc_GH3S_3249_MONOMER